Galactose metabolism in Gemella sanguinis (metagenomic species pangenome msp_0974c)
Subsystem of Gut microbiome atlas model msp_0974c, a genome-scale metabolic model of Gemella sanguinis (metagenomic species pangenome msp_0974c). It holds 25 reactions.
The model file names no subsystems; reactions are grouped by the subsystem or pathway that their identifiers have in BiGG, VMH, KEGG or MetaCyc, so a group may be only a fragment of its pathway.

1. UDPglucose 4-epimerase (rxn00214), EC 5.1.3.2
   UDP-glucose ⇌ UDP-galactose  (cytosol)

2. UDP-D-galactopyranose furanomutase (rxn00358), EC 5.4.99.9
   UDP-galactose ⇌ UDP-D-galacto-1,4-furanose  (cytosol)

3. UDPglucose:alpha-D-galactose-1-phosphate uridylyltransferase (rxn00701), EC 2.7.7.12
   UDP-glucose + D-Galactose 1-phosphate ⇌ UDP-galactose + Glucose-1-phosphate  (cytosol)

4. Galactosylglycerol galactohydrolase (rxn00819), EC 3.2.1.22
   H2O + Galactosylglycerol → Glycerol + Galactose  (cytosol)

5. ATP:D-galactose 1-phosphotransferase (rxn00808), EC 2.7.1.6
   ATP + Galactose → ADP + D-Galactose 1-phosphate  (cytosol)

6. D-Galactose:NAD+ 1-oxidoreductase (rxn11551), EC 1.1.1.21
   NADH + H+ + Galactose ⇌ NAD + Dulcose  (cytosol)

7. Protein-N(pai)-phosphohistidine:sugar N(pai)-phosphotransferase (rxn06934), EC 2.7.1.69
   H+ + Dulcose + Protein N-pros-phosphohistidine → Galactitol 1-phosphate + Protein histidine  (cytosol)

8. D-Galactose:NADP+ 1-oxidoreductase (rxn11552), EC 1.1.1.21
   NADPH + H+ + Galactose ⇌ NADP + Dulcose  (cytosol)

9. 1-alpha-D-Galactosyl-myo-inositol galactohydrolase (rxn00890), EC 3.2.1.22
   H2O + Galactinol → Galactose + L-Inositol  (cytosol)

10. Epimelibiose galactohydrolase (rxn00977), EC 3.2.1.22
   H2O + Epimelibiose → Galactose + D-Mannose  (cytosol)

11. Melibiitol galactohydrolase (rxn02093), EC 3.2.1.22
   H2O + Melibiitol → Galactose + Sorbitol  (cytosol)

12. Lactose 6-phosphate 6-phosphogalactohydrolase (rxn02332), EC 3.2.1.85
   H2O + Lactose-6-phosphate → beta-D-Glucose + 6-Phospho-D-galactose  (cytosol)

13. D-Galactose 6-phosphate ketol-isomerase (rxn02318), EC 5.3.1.26
   6-Phospho-D-galactose ⇌ D-Tagatose 6-phosphate  (cytosol)

14. ATP:D-tagatose-6-phosphate 1-phosphotransferase (rxn02314), EC 2.7.1.11, 2.7.1.144, 2.7.1.145, 2.7.1.56
   ATP + D-Tagatose 6-phosphate → ADP + D-Tagatose 1,6-biphosphate  (cytosol)

15. D-Tagatose 1,6-bisphosphate triosephosphate lyase (rxn00787), EC 4.1.2.40
   D-Tagatose 1,6-biphosphate ⇌ Glycerone-phosphate + Glyceraldehyde3-phosphate  (cytosol)

16. ITP:D-Tagatose 6-phosphate 1-phosphotransferase (rxn02317), EC 2.7.1.11
   ITP + D-Tagatose 6-phosphate ⇌ IDP + D-Tagatose 1,6-biphosphate  (cytosol)

17. CTP:D-Tagatose 6-phosphate 1-phosphotransferase (rxn02315), EC 2.7.1.11
   CTP + D-Tagatose 6-phosphate → CDP + D-Tagatose 1,6-biphosphate  (cytosol)

18. UTP:D-Tagatose 6-phosphate 1-phosphotransferase (rxn02316), EC 2.7.1.11
   UTP + D-Tagatose 6-phosphate → UDP + D-Tagatose 1,6-biphosphate  (cytosol)

19. a-galactosidase (stachyose) (rxn02596), EC 3.2.1.22
   H2O + Stachyose → Galactose + Melitose  (cytosol)

20. Raffinose galactohydrolase (rxn00818), EC 3.2.1.22
   H2O + Melitose → Sucrose + Galactose  (cytosol)

21. alpha-D-Glucoside glucohydrolase (rxn00575), EC 3.2.1.20, 3.2.1.26, 3.2.1.48
   H2O + Sucrose → D-Glucose + D-Fructose  (cytosol)

22. Raffinose fructohydrolase (rxn01737), EC 3.2.1.26
   H2O + Melitose → D-Fructose + Melibiose  (cytosol)

23. alpha-D-Glucoside glucohydrolase (rxn00817), EC 3.2.1.20, 3.2.1.22
   H2O + Melibiose → D-Glucose + Galactose  (cytosol)

24. Stachyose fructohydrolase (rxn02597), EC 3.2.1.26
   H2O + Stachyose → D-Fructose + Manninotriose  (cytosol)

25. rxn03838, EC 3.2.1.22
   H2O + Manninotriose → Galactose + Melibiose  (cytosol)